Path2Models BMID000000141788: One carbon pool by folate
Organism: Mycoplasma agalactiae
16 reactions and 6 genes.
The model assigns no subsystems; reactions are grouped by the KEGG pathway of their KEGG reaction, so a group may be only a fragment of its pathway. Arrows are two-way because the pipeline did not curate directions.

1. 5,10-Methylenetetrahydrofolate:glycine hydroxymethyltransferase (MNXR2619_i), EC 2.1.2.1
   (6R)-5,10-methylenetetrahydrofolate + H2O + glycine <-> L-serine + (6S)-5,6,7,8-tetrahydrofolate  (intracellular)
   Genes: MAGa0750 or MetaCyc_GC0J_75_MONOMER
   KEGG R00945

2. 10-Formyltetrahydrofolate:L-methionyl-tRNA N-formyltransferase (MNXR55425_i), EC 2.1.2.9
   (6S)-5,6,7,8-tetrahydrofolate + N-formylmethionyl-tRNA(fMet) <-> 10-formyltetrahydrofolate(2-) + Met-tRNA(Met)  (intracellular)
   Genes: MAGa7240
   KEGG R03940

3. 5,10-Methenyltetrahydrofolate 5-hydrolase (decyclizing) (MNXR3641_i), EC 3.5.4.9, 6.3.4.3
   H2O + (6R)-5,10-methenyltetrahydrofolate <-> H(+) + 10-formyltetrahydrofolate(2-)  (intracellular)
   Genes: MAGa1420 or MetaCyc_GC0J_143_MONOMER
   KEGG R01655

4. 10-Formyltetrahydrofolate amidohydrolase (MNXR2317_i), EC 3.5.1.10
   H2O + 10-formyltetrahydrofolate(2-) <-> H(+) + formate + (6S)-5,6,7,8-tetrahydrofolate  (intracellular)
   KEGG R00944

5. Formate:tetrahydrofolate ligase (ADP-forming) (MNXR2319_i), EC 3.5.4.9, 6.3.4.3
   ATP + formate + (6S)-5,6,7,8-tetrahydrofolate <-> 10-formyltetrahydrofolate(2-) + ADP + phosphate  (intracellular)
   KEGG R00943

6. 5,10-Methylenetetrahydrofolate:D-alanine 2-hydroxymethyltransferase (MNXR14750_i), EC 2.1.2.7
   D-alanine zwitterion + (6R)-5,10-methylenetetrahydrofolate + H2O <-> 2-methylserine zwitterion + (6S)-5,6,7,8-tetrahydrofolate  (intracellular)
   Genes: MAGa0750
   KEGG R01225

7. S-aminomethyldihydrolipoylprotein:(6S)-tetrahydrofolate aminomethyltransferase (ammonia-forming) (MNXR55550_i), EC 2.1.2.10
   NH4(+) + dihydrolipoylprotein + (6R)-5,10-methylenetetrahydrofolate <-> (6S)-5,6,7,8-tetrahydrofolate + S(8)-aminomethyldihydrolipoylprotein  (intracellular)
   Genes: MAGa0750
   KEGG R04125

8. Trimethylsulfonium:tetrahydrofolate N-methyltransferase (MNXR15078_i), EC 2.1.1.19
   H(+) + 5-methyltetrahydrofolate(2-) + dimethyl sulfide <-> trimethylsulfonium + (6S)-5,6,7,8-tetrahydrofolate  (intracellular)
   KEGG R02573

9. 5-Methyltetrahydrofolate:L-homocysteine S-methyltransferase (MNXR3495_i), EC 2.1.1.13, 2.1.1.14
   L-methionine zwitterion + (6S)-5,6,7,8-tetrahydrofolate <-> homocysteine zwitterion + 5-methyltetrahydrofolate(2-)  (intracellular)
   KEGG R00946

10. 5-methyltetrahydrofolate:NAD+ oxidoreductase (MNXR3644_i), EC 1.5.1.20
   H(+) + NADH(2-) + (6R)-5,10-methylenetetrahydrofolate <-> 5-methyltetrahydrofolate(2-) + NAD(+)  (intracellular)
   KEGG R07168

11. 5-methyltetrahydrofolate:ferredoxin oxidoreductase (MNXR8683_i), EC 1.5.7.1
   2 H(+) + 2 reduced ferredoxin + (6R)-5,10-methylenetetrahydrofolate <-> 2 oxidized ferredoxin + 5-methyltetrahydrofolate(2-)  (intracellular)
   KEGG R01217

12. 5,10-methylenetetrahydrofolate:NAD+ oxidoreductase (MNXR3643_i), EC 1.5.1.15, 1.5.1.5
   (6R)-5,10-methylenetetrahydrofolate + NAD(+) <-> NADH(2-) + (6R)-5,10-methenyltetrahydrofolate  (intracellular)
   Genes: MAGa1420 or MetaCyc_GC0J_143_MONOMER
   KEGG R01218

13. 5,10-methylenetetrahydrofolate:NADP+ oxidoreductase (MNXR3642_i), EC 1.5.1.5
   (6R)-5,10-methylenetetrahydrofolate + NADP(+) <-> (6R)-5,10-methenyltetrahydrofolate + NADPH  (intracellular)
   Genes: MAGa1420 or MetaCyc_GC0J_143_MONOMER
   KEGG R01220

14. 5-Formyltetrahydrofolate cyclo-ligase (ADP-forming) (MNXR55443_i), EC 6.3.3.2
   H(+) + ATP + 5-Formyltetrahydrofolate <-> H(+) + (6R)-5,10-methenyltetrahydrofolate + ADP + phosphate  (intracellular)
   Genes: MAGa6380
   KEGG R02301

15. 5,6,7,8-tetrahydrofolate:NADP+ oxidoreductase (MNXR1561_i), EC 1.5.1.3
   H(+) + dihydrofolate(2-) + NADPH <-> NADP(+) + (6S)-5,6,7,8-tetrahydrofolate  (intracellular)
   KEGG R00939

16. 5,10-Methylenetetrahydrofolate:dUMP C-methyltransferase (MNXR5095_i), EC 2.1.1.45
   (6R)-5,10-methylenetetrahydrofolate + dUMP <-> dTMP + dihydrofolate(2-)  (intracellular)
   KEGG R02101